One subsystem of 638 (emmaatlls/git_repository_emma), a genome-scale metabolic model of an organism or community that the file does not name: 12 reactions and 10 genes.
The model file names no subsystems; reactions are grouped by the subsystem or pathway that their identifiers have in BiGG, VMH, KEGG or MetaCyc, so a group may be only a fragment of its pathway.

1. L-arginine transport via ABC system, EC 3.6.3.21
   L-Arginine [extracellular space] + ATP [cytosol] + H2O [cytosol] → ADP [cytosol] + L-Arginine [cytosol] + H+ [cytosol] + Phosphate [cytosol]
   Genes: PIEJJB_02959 or PIEJJB_03665 or (PIEJJB_02959 and PIEJJB_03665)
   Rhea 29879, 29880; MetaNetX MNXR95952

2. L-asparagine transport via ABC system
   L-Asparagine [extracellular space] + ATP [cytosol] + H2O [cytosol] → ADP [cytosol] + L-Asparagine [cytosol] + H+ [cytosol] + Phosphate [cytosol]
   Genes: PIEJJB_02959 or PIEJJB_03665
   MetaNetX MNXR96065

3. Glycine transport via ABC system
   ATP [cytosol] + Glycine [extracellular space] + H2O [cytosol] → ADP [cytosol] + Glycine [cytosol] + H+ [cytosol] + Phosphate [cytosol]
   Genes: PIEJJB_02959 or PIEJJB_03665
   MetaNetX MNXR100367

4. L-lysine transport via ABC system, EC 3.6.3.21
   ATP [cytosol] + H2O [cytosol] + L-Lysine [extracellular space] → ADP [cytosol] + H+ [cytosol] + L-Lysine [cytosol] + Phosphate [cytosol]
   Genes: PIEJJB_02959 or PIEJJB_03665
   Rhea 29887, 29888; MetaNetX MNXR101265

5. NAabc
   ATP [cytosol] + H2O [cytosol] + Sodium [extracellular space] → ADP [cytosol] + H+ [cytosol] + Sodium [cytosol] + Phosphate [cytosol]
   Genes: PIEJJB_01077

6. NO3abc
   ATP [cytosol] + H2O [cytosol] + Nitrate [extracellular space] → ADP [cytosol] + H+ [cytosol] + Nitrate [cytosol] + Phosphate [cytosol]
   Genes: PIEJJB_03684 and PIEJJB_03685

7. PHEabc
   ATP [cytosol] + H2O [cytosol] + L-Phenylalanine [extracellular space] → ADP [cytosol] + H+ [cytosol] + L-Phenylalanine [cytosol] + Phosphate [cytosol]
   Genes: PIEJJB_02959 or PIEJJB_03665

8. Raffinose transport via ABC system (import)
   ATP [cytosol] + H2O [cytosol] + Raffinose [extracellular space] → ADP [cytosol] + H+ [cytosol] + Phosphate [cytosol] + Raffinose [cytosol]
   Genes: PIEJJB_00734 and PIEJJB_00735
   MetaNetX MNXR103417

9. L-serine transport via ABC system
   ATP [cytosol] + H2O [cytosol] + L-Serine [extracellular space] → ADP [cytosol] + H+ [cytosol] + Phosphate [cytosol] + L-Serine [cytosol]
   Genes: PIEJJB_02959 or PIEJJB_03665
   MetaNetX MNXR104351

10. L-threonine transport via ABC system
   ATP [cytosol] + H2O [cytosol] + L-Threonine [extracellular space] → ADP [cytosol] + H+ [cytosol] + Phosphate [cytosol] + L-Threonine [cytosol]
   Genes: PIEJJB_02959 or PIEJJB_03665 or (PIEJJB_02125 and PIEJJB_02126 and PIEJJB_02127)
   MetaNetX MNXR104849

11. TRPabc
   ATP [cytosol] + H2O [cytosol] + L-Tryptophan [extracellular space] → ADP [cytosol] + H+ [cytosol] + Phosphate [cytosol] + L-Tryptophan [cytosol]
   Genes: PIEJJB_02959 or PIEJJB_03665

12. TYRabc
   ATP [cytosol] + H2O [cytosol] + L-Tyrosine [extracellular space] → ADP [cytosol] + H+ [cytosol] + Phosphate [cytosol] + L-Tyrosine [cytosol]
   Genes: PIEJJB_02959 or PIEJJB_03665

Subsystem: ATP-driven transport